Heriocheircanceri (maureencarey/paradigm): Transport, extracellular
Organism: an organism or community that the file does not name
56 reactions and 5 genes.
The model file names no subsystems; reactions are grouped by the subsystem or pathway that their identifiers have in BiGG, VMH, KEGG or MetaCyc, so a group may be only a fragment of its pathway.

1. Ergosterol reversible transport
   Ergosterol [extracellular space] → Ergosterol [cytosol]
   Genes: A0H76_804-t39_1-p1

2. Zymosterol reversible transport
   Zymosterol [extracellular space] → Zymosterol [cytosol]
   Genes: A0H76_804-t39_1-p1

3. CAATPS
   ATP [cytosol] + 2 Calcium [cytosol] + H2O [cytosol] → ADP [cytosol] + 2 Calcium [extracellular space] + H+ [extracellular space] + Phosphate [cytosol]
   Genes: A0H76_924-t39_1-p1

4. Aminophospholipid translocase (pe1801829Z12Z), extracellular
   ATP [cytosol] + H2O [cytosol] + Phosphatidylethanolamine (18:0/18:2(9Z,12Z)) [cytosol] → ADP [cytosol] + H+ [cytosol] + Phosphatidylethanolamine (18:0/18:2(9Z,12Z)) [extracellular space] + Phosphate [cytosol]
   Genes: A0H76_1737-t39_1-p1 or A0H76_2032-t39_1-p1

5. Aminophospholipid translocase (pe18111Z1829Z12Z), extracellular
   ATP [cytosol] + H2O [cytosol] + Phosphatidylethanolamine (18:1(11Z)/18:2(9Z,12Z)) [cytosol] → ADP [cytosol] + H+ [cytosol] + Phosphatidylethanolamine (18:1(11Z)/18:2(9Z,12Z)) [extracellular space] + Phosphate [cytosol]
   Genes: A0H76_1737-t39_1-p1 or A0H76_2032-t39_1-p1

6. Aminophospholipid translocase (pe18111Z1835Z9Z12Z), extracellular
   ATP [cytosol] + H2O [cytosol] + Phosphatidylethanolamine (18:1(11Z)/18:3(5Z,9Z,12Z)) [cytosol] → ADP [cytosol] + H+ [cytosol] + Phosphatidylethanolamine (18:1(11Z)/18:3(5Z,9Z,12Z)) [extracellular space] + Phosphate [cytosol]
   Genes: A0H76_1737-t39_1-p1 or A0H76_2032-t39_1-p1

7. Aminophospholipid translocase (pe1819Z1819Z), extracellular
   ATP [cytosol] + H2O [cytosol] + Phosphatidylethanolamine (18:1(9Z)/18:1(9Z)) [cytosol] → ADP [cytosol] + H+ [cytosol] + Phosphatidylethanolamine (18:1(9Z)/18:1(9Z)) [extracellular space] + Phosphate [cytosol]
   Genes: A0H76_1737-t39_1-p1 or A0H76_2032-t39_1-p1

8. Aminophospholipid translocase (pe1819Z1845Z9Z12Z15Z), extracellular
   ATP [cytosol] + H2O [cytosol] + Phosphatidylethanolamine (18:1(9Z)/18:4(5Z,9Z,12Z,15Z)) [cytosol] → ADP [cytosol] + H+ [cytosol] + Phosphatidylethanolamine (18:1(9Z)/18:4(5Z,9Z,12Z,15Z)) [extracellular space] + Phosphate [cytosol]
   Genes: A0H76_1737-t39_1-p1 or A0H76_2032-t39_1-p1

9. Aminophospholipid translocase (pgp18111Z160), extracellular
   ATP [cytosol] + H2O [cytosol] + Phosphatidylglycerophosphate (1-(11Z)-octadecenoyl,2-hexadecanoyl, 18:1(11Z)/16:0) [cytosol] → ADP [cytosol] + H+ [cytosol] + Phosphatidylglycerophosphate (1-(11Z)-octadecenoyl,2-hexadecanoyl, 18:1(11Z)/16:0) [extracellular space] + Phosphate [cytosol]
   Genes: A0H76_1737-t39_1-p1 or A0H76_2032-t39_1-p1

10. Deoxyribose transport via ABC system
   ATP [cytosol] + Deoxyribose [extracellular space] + H2O [cytosol] → ADP [cytosol] + Deoxyribose [cytosol] + H+ [cytosol] + Phosphate [cytosol]
   Genes: A0H76_2302-t39_1-p1

11. Fecosterol reversible transport
   Fecosterol [extracellular space] → Fecosterol [cytosol]
   Genes: A0H76_804-t39_1-p1

12. Aminophospholipid translocase (pail1819Z160), extracellular
   ATP [cytosol] + H2O [cytosol] + 1-Phosphatidyl-D-myo-inositol (1-(9Z)-octadecenoyl,2-hexadecanoyl, 18:1(9Z)/16:0) [cytosol] → ADP [cytosol] + H+ [cytosol] + 1-Phosphatidyl-D-myo-inositol (1-(9Z)-octadecenoyl,2-hexadecanoyl, 18:1(9Z)/16:0) [extracellular space] + Phosphate [cytosol]
   Genes: A0H76_1737-t39_1-p1 or A0H76_2032-t39_1-p1

13. Aminophospholipid translocase (pe1801819Z), extracellular
   ATP [cytosol] + H2O [cytosol] + Phosphatidylethanolamine (18:0/18:1(9Z)) [cytosol] → ADP [cytosol] + H+ [cytosol] + Phosphatidylethanolamine (18:0/18:1(9Z)) [extracellular space] + Phosphate [cytosol]
   Genes: A0H76_1737-t39_1-p1 or A0H76_2032-t39_1-p1

14. Aminophospholipid translocase (pe1819Z1829Z12Z), extracellular
   ATP [cytosol] + H2O [cytosol] + Phosphatidylethanolamine (18:1(9Z)/18:2(9Z,12Z)) [cytosol] → ADP [cytosol] + H+ [cytosol] + Phosphatidylethanolamine (18:1(9Z)/18:2(9Z,12Z)) [extracellular space] + Phosphate [cytosol]
   Genes: A0H76_1737-t39_1-p1 or A0H76_2032-t39_1-p1

15. Aminophospholipid translocase (pg18111Z160), extracellular
   ATP [cytosol] + H2O [cytosol] + Phosphatidylglycerol (1-(11Z)-octadecenoyl,2-hexadecanoyl, 18:1(11Z)/16:0) [cytosol] → ADP [cytosol] + H+ [cytosol] + Phosphatidylglycerol (1-(11Z)-octadecenoyl,2-hexadecanoyl, 18:1(11Z)/16:0) [extracellular space] + Phosphate [cytosol]
   Genes: A0H76_1737-t39_1-p1 or A0H76_2032-t39_1-p1

16. Aminophospholipid translocase (pg1819Z160), extracellular
   ATP [cytosol] + H2O [cytosol] + Phosphatidylglycerol (1-(9Z)-octadecenoyl,2-hexadecanoyl, 18:1(9Z)/16:0) [cytosol] → ADP [cytosol] + H+ [cytosol] + Phosphatidylglycerol (1-(9Z)-octadecenoyl,2-hexadecanoyl, 18:1(9Z)/16:0) [extracellular space] + Phosphate [cytosol]
   Genes: A0H76_1737-t39_1-p1 or A0H76_2032-t39_1-p1

17. Aminophospholipid translocase (pgp1819Z160), extracellular
   ATP [cytosol] + H2O [cytosol] + Phosphatidylglycerophosphate (1-(9Z)-octadecenoyl,2-hexadecanoyl, 18:1(9Z)/16:0) [cytosol] → ADP [cytosol] + H+ [cytosol] + Phosphatidylglycerophosphate (1-(9Z)-octadecenoyl,2-hexadecanoyl, 18:1(9Z)/16:0) [extracellular space] + Phosphate [cytosol]
   Genes: A0H76_1737-t39_1-p1 or A0H76_2032-t39_1-p1

18. Episterol reversible transport
   Episterol [extracellular space] → Episterol [cytosol]
   Genes: A0H76_804-t39_1-p1

19. Aminophospholipid translocase (pe1801835Z9Z12Z), extracellular
   ATP [cytosol] + H2O [cytosol] + Phosphatidylethanolamine (18:0/18:3(5Z,9Z,12Z)) [cytosol] → ADP [cytosol] + H+ [cytosol] + Phosphatidylethanolamine (18:0/18:3(5Z,9Z,12Z)) [extracellular space] + Phosphate [cytosol]
   Genes: A0H76_1737-t39_1-p1 or A0H76_2032-t39_1-p1

20. Aminophospholipid translocase (pe1801845Z9Z12Z15Z), extracellular
   ATP [cytosol] + H2O [cytosol] + Phosphatidylethanolamine (18:0/18:4(5Z,9Z,12Z,15Z)) [cytosol] → ADP [cytosol] + H+ [cytosol] + Phosphatidylethanolamine (18:0/18:4(5Z,9Z,12Z,15Z)) [extracellular space] + Phosphate [cytosol]
   Genes: A0H76_1737-t39_1-p1 or A0H76_2032-t39_1-p1

21. Aminophospholipid translocase (pe18111Z1819Z), extracellular
   ATP [cytosol] + H2O [cytosol] + Phosphatidylethanolamine (18:1(11Z)/18:1(9Z)) [cytosol] → ADP [cytosol] + H+ [cytosol] + Phosphatidylethanolamine (18:1(11Z)/18:1(9Z)) [extracellular space] + Phosphate [cytosol]
   Genes: A0H76_1737-t39_1-p1 or A0H76_2032-t39_1-p1

22. Aminophospholipid translocase (pe18111Z1845Z9Z12Z15Z), extracellular
   ATP [cytosol] + H2O [cytosol] + Phosphatidylethanolamine (18:1(11Z)/18:4(5Z,9Z,12Z,15Z)) [cytosol] → ADP [cytosol] + H+ [cytosol] + Phosphatidylethanolamine (18:1(11Z)/18:4(5Z,9Z,12Z,15Z)) [extracellular space] + Phosphate [cytosol]
   Genes: A0H76_1737-t39_1-p1 or A0H76_2032-t39_1-p1

23. Aminophospholipid translocase (pe1829Z12Z1835Z9Z12Z), extracellular
   ATP [cytosol] + H2O [cytosol] + Phosphatidylethanolamine (18:2(9Z,12Z)/18:3(5Z,9Z,12Z)) [cytosol] → ADP [cytosol] + H+ [cytosol] + Phosphatidylethanolamine (18:2(9Z,12Z)/18:3(5Z,9Z,12Z)) [extracellular space] + Phosphate [cytosol]
   Genes: A0H76_1737-t39_1-p1 or A0H76_2032-t39_1-p1

24. Lanosterol reversible transport
   Lanosterol [extracellular space] → Lanosterol [cytosol]
   Genes: A0H76_804-t39_1-p1

25. Aminophospholipid translocase (pail18111Z160), extracellular
   ATP [cytosol] + H2O [cytosol] + 1-Phosphatidyl-D-myo-inositol (1-(11Z)-octadecenoyl,2-hexadecanoyl, 18:1(11Z)/16:0) [cytosol] → ADP [cytosol] + H+ [cytosol] + 1-Phosphatidyl-D-myo-inositol (1-(11Z)-octadecenoyl,2-hexadecanoyl, 18:1(11Z)/16:0) [extracellular space] + Phosphate [cytosol]
   Genes: A0H76_1737-t39_1-p1 or A0H76_2032-t39_1-p1

26. Aminophospholipid translocase (pe1819Z1835Z9Z12Z), extracellular
   ATP [cytosol] + H2O [cytosol] + Phosphatidylethanolamine (18:1(9Z)/18:3(5Z,9Z,12Z)) [cytosol] → ADP [cytosol] + H+ [cytosol] + Phosphatidylethanolamine (18:1(9Z)/18:3(5Z,9Z,12Z)) [extracellular space] + Phosphate [cytosol]
   Genes: A0H76_1737-t39_1-p1 or A0H76_2032-t39_1-p1

27. Zinc (Zn2+)-Iron (Fe2+) Permease (Zip), Tcdb:2.A.55.2.3
   H+ [extracellular space] + Zinc [extracellular space] → H+ [cytosol] + Zinc [cytosol]

28. H+/K+ gastric/non-gastric P-ATPase and ABC ATPase, EC 3.6.3.10, 3.6.3.12
   ATP [cytosol] + H2O [cytosol] + Potassium [extracellular space] → ADP [cytosol] + H+ [extracellular space] + Potassium [cytosol] + Phosphate [cytosol]

29. L-asparate transport via proton symport (3 H)
   L-Aspartate [extracellular space] + 3 H+ [extracellular space] → L-Aspartate [cytosol] + 3 H+ [cytosol]

30. Uptake of uptake of Hexadecanoate by the enterocytes by the enterocytes
   ATP [cytosol] + CoA [cytosol] + Tetradecanoate (n-C14:0) [extracellular space] → AMP [cytosol] + Diphosphate [cytosol] + Tetradecanoyl-CoA (n-C14:0CoA) [cytosol]

31. Secretion of Glycine  via Secretory Vesicle (ATP Driven)
   ATP [cytosol] + Glycine [cytosol] + H2O [cytosol] → ADP [cytosol] + Glycine [extracellular space] + H+ [cytosol] + Phosphate [cytosol]

32. L-threonine/glycine reversible exchange
   Glycine [cytosol] + L-Threonine [extracellular space] ⇌ Glycine [extracellular space] + L-Threonine [cytosol]

33. L-Serine/Glycine reversible exchange
   Glycine [cytosol] + L-Serine [extracellular space] ⇌ Glycine [extracellular space] + L-Serine [cytosol]

34. Maltopentaose transport via ABC system
   ATP [cytosol] + H2O [cytosol] + Maltopentaose [extracellular space] → ADP [cytosol] + H+ [cytosol] + Maltopentaose [cytosol] + Phosphate [cytosol]

35. Ferrous iron uptake (GTP-dependent), plasma membrane
   Fe2+ [extracellular space] + GTP [cytosol] + H2O [cytosol] → Fe2+ [cytosol] + GDP [cytosol] + H+ [cytosol] + Phosphate [cytosol]

36. Glycine secretion via secretory vesicle (ATP driven)
   ATP [cytosol] + 3 Glycine [cytosol] + H2O [cytosol] → ADP [cytosol] + 3 Glycine [extracellular space] + H+ [cytosol] + Phosphate [cytosol]

37. Ca ATPase
   ATP [cytosol] + Calcium [cytosol] + H2O [cytosol] → ADP [cytosol] + Calcium [extracellular space] + H+ [extracellular space] + Phosphate [cytosol]

38. Aspartate transport via proton symport (2 H)
   L-Aspartate [extracellular space] + 2 H+ [extracellular space] → L-Aspartate [cytosol] + 2 H+ [cytosol]

39. ATPase  cytosolic, EC 3.6.4.11, 3.6.3.27, 3.6.4.2, 3.6.3.15, 3.6.4.4, 3.6.3.12, 3.6.3.20, 3.6.4.9, 3.6.3.25, 3.6.3.28, 3.6.3.22, 3.6.3.5, 3.6.3.37, 3.6.3.50, 3.6.3.51, 3.6.3.6, 3.6.3.7, 3.6.4.12, 3.6.3.46, 3.6.4.3, 3.6.4.6, 3.6.3.1, 3.6.3.9, 3.6.3.19, 3.6.3.39, 3.6.3.54, 3.6.4.10, 3.6.1.3, 3.6.4.8, 3.6.3.38, 3.6.3.26, 3.6.3.3, 3.6.3.2, 3.6.3.23, 3.6.3.21, 3.6.3.29, 3.6.3.42, 3.6.3.17, 3.6.3.40, 3.6.3.32, 3.6.3.43, 3.6.3.47, 3.6.3.30, 3.6.3.31, 3.6.3.44, 3.6.3.4, 3.6.1.8, 3.6.3.48, 3.6.3.53, 3.6.4.1, 3.6.3.8, 3.6.4.5, 3.6.3.18, 3.6.3.24, 3.6.1.5, 3.6.3.36, 3.6.3.14, 3.6.3.34, 3.6.3.41, 3.6.3.35, 3.6.4.7, 3.6.3.33, 3.6.3.52, 3.6.4.13, 3.6.3.10, 3.6.3.11, 3.6.3.16, 3.6.1.15, 3.6.3.49
   ATP [cytosol] + H2O [cytosol] → ADP [cytosol] + H+ [extracellular space] + Phosphate [cytosol]

40. Uptake of Hexadecanoate by the enterocytes, EC 6.2.1.3
   ATP [cytosol] + CoA [cytosol] + Hexadecanoate (n-C16:0) [extracellular space] → AMP [cytosol] + Palmitoyl-CoA (n-C16:0CoA) [cytosol] + Diphosphate [cytosol]

41. Maltotetraose transport via ABC system, EC 3.6.3
   ATP [cytosol] + H2O [cytosol] + Maltotetraose [extracellular space] → ADP [cytosol] + H+ [cytosol] + Maltotetraose [cytosol] + Phosphate [cytosol]

42. Active transport
   ATP [cytosol] + H2O [cytosol] + Sulfate [cytosol] → ADP [cytosol] + H+ [cytosol] + Phosphate [cytosol] + Sulfate [extracellular space]

43. Major Facilitator(MFS) TCDB:2.A.1.44.1
   L-Serine [extracellular space] → L-Serine [cytosol]

44. Amino Acid-Polyamine-Organocation (APC) TCDB:2.A.3.8.15
   Glycine [cytosol] + L-Histidine [extracellular space] → Glycine [extracellular space] + L-Histidine [cytosol]

45. L-valine transport via diffusion (extracellular to cytosol)
   L-Valine [extracellular space] → L-Valine [cytosol]

46. LYStiDF
   L-Lysine [extracellular space] → L-Lysine [cytosol]

47. PAP reversible uniport
   Adenosine 3',5'-bisphosphate [extracellular space] ⇌ Adenosine 3',5'-bisphosphate [cytosol]

48. L-leucine transport via diffusion
   L-Leucine [extracellular space] → L-Leucine [cytosol]

49. Glutathione transport
   Reduced glutathione [extracellular space] → Reduced glutathione [cytosol]

50. H2O transport via diffusion
   H2O [extracellular space] ⇌ H2O [cytosol]

51. Transport of Proline via Pat4
   L-Proline [extracellular space] → L-Proline [cytosol]

52. Sulfate transport, extracellular
   2 H+ [cytosol] + Sulfate [cytosol] → 2 H+ [extracellular space] + Sulfate [extracellular space]

53. Transport of Alanine via Pat4
   L-Alanine [extracellular space] → L-Alanine [cytosol]

54. L-glutamine transport via diffusion
   L-Glutamine [extracellular space] → L-Glutamine [cytosol]

55. L-methionine transport via diffusion (extracellular to cytosol)
   L-Methionine [extracellular space] → L-Methionine [cytosol]

56. ARGtiDF
   L-Arginine [extracellular space] → L-Arginine [cytosol]